. (ModelSEED/MicrobiomeNotebooks): Vitamin B6 metabolism
Organism: Bacteroides finegoldii DSM 17565
10 reactions and 8 genes.
The model file names no subsystems; reactions are grouped by the subsystem or pathway that their identifiers have in BiGG, VMH, KEGG or MetaCyc, so a group may be only a fragment of its pathway.

1. pyridoxine 5'-phosphate synthase, EC 2.6.99.2
   1-deoxy-D-xylulose5-phosphate + 3-Amino-2-oxopropyl phosphate -> 2 H2O + Phosphate + H+ + Pyridoxine phosphate  (cytosol)
   Genes: DLBDDB_06905

2. Pyridoxine 5-phosphate:oxygen oxidoreductase (deaminating), EC 1.4.3.5
   O2 + Pyridoxine phosphate -> Pyridoxal phosphate + H2O2  (cytosol)
   Genes: DLBDDB_10255 or DLBDDB_10845

3. NAD-dependent threonine 4-phosphate dehydrogenase, EC 1.1.1.262
   NAD + 4-(Phosphonooxy)-threonine <-> NADH + H+ + 2-Amino-3-oxo-4-phosphonooxybutyrate  (cytosol)
   Genes: DLBDDB_09390

4. 4-phospho-D-erythronate:NAD+ 2-oxidoreductase, EC 1.1.1.290
   NAD + 4-Phosphoerythronate <-> NADH + H+ + 2-Oxo-3-hydroxy-4-phosphobutanoate  (cytosol)
   Genes: DLBDDB_02495

5. O-Phospho-4-hydroxy-L-threonine:2-oxoglutarate aminotransferase, EC 2.6.1.52
   2-Oxoglutarate + 4-(Phosphonooxy)-threonine <-> L-Glutamate + 2-Oxo-3-hydroxy-4-phosphobutanoate  (cytosol)
   Genes: DLBDDB_14730

6. ATP:pyridoxal 5'-phosphotransferase, EC 2.7.1.35
   ATP + Pyridoxal -> ADP + Pyridoxal phosphate + H+  (cytosol)
   Genes: DLBDDB_09715

7. O-Phospho-4-hydroxy-L-threonine phospho-lyase (adding water), EC 4.2.3.1
   H2O + 4-(Phosphonooxy)-threonine -> Phosphate + 4-Hydroxy-L-threonine  (cytosol)
   Genes: DLBDDB_00495

8. ATP:pyridoxine 5'-phosphotransferase, EC 2.7.1.-, 2.7.1.35
   ATP + Pyridoxol -> ADP + H+ + Pyridoxine phosphate  (cytosol)
   Genes: DLBDDB_09715

9. ATP:pyridoxal 5'-phosphotransferase, EC 2.7.1.35
   ATP + PM -> ADP + H+ + Pyridoxamine phosphate  (cytosol)
   Genes: DLBDDB_09715

10. Pyridoxamine-5'-phosphate:oxygen oxidoreductase (deaminating), EC 1.4.3.5
   H2O + O2 + Pyridoxamine phosphate -> NH3 + Pyridoxal phosphate + H2O2  (cytosol)
   Genes: DLBDDB_10255 or DLBDDB_10845

Genes: DLBDDB_06905, DLBDDB_10255, DLBDDB_10845, DLBDDB_09390, DLBDDB_02495, DLBDDB_09715, DLBDDB_00495, DLBDDB_14730